One subsystem of 265669.9 (emmamglass/PATHGENN), a genome-scale metabolic model of Listeria monocytogenes serotype 4b str. F2365: 6 reactions and 4 genes.
The model file names no subsystems; reactions are grouped by the subsystem or pathway that their identifiers have in BiGG, VMH, KEGG or MetaCyc, so a group may be only a fragment of its pathway.
Gene identifiers with a prefix, such as reh:H16_B1699, appear to be sequence matches in KEGG and can belong to other species.

1. 3,4-Dihydroxyphenylglycolaldehyde Reductase, EC 1.1.1.1
   3,4-Dihydroxymandelaldehyde + NADH + H+ <-> 3,4-Dihydroxyphenylethyleneglycol + NAD  (cytosol)
   Genes: reh:H16_B1699 or btw:BF38_4662 or lmf:LMOf2365_1656

2. 3-Fumarylpyruvate Fumarylhydrolase, EC 3.7.1.-, 3.7.1.20, 3.7.1.5
   3-Fumarylpyruvate + H2O -> Pyruvate + H+ + Fumarate  (cytosol)
   Genes: siv:SSIL_3715

3. 4-Hydroxyphenylpyruvate:oxygen oxidoreductase (decarboxylating), EC 1.2.3.13
   2 p-hydroxyphenylpyruvate + O2 -> 2 4-Hydroxyphenylacetate + 2 CO2  (cytosol)

4. Homogentisate:oxygen 1,2-oxidoreductase (decyclizing), EC 1.13.11.5
   O2 + Homogentisate -> 4-Maleylacetoacetate + H+  (cytosol)

5. 4-Maleylacetoacetate cis-trans-isomerase, EC 5.2.1.2
   4-Maleylacetoacetate <-> Fumarylacetoacetate  (cytosol)

6. 4-Fumarylacetoacetate Fumarylhydrolase, EC 3.7.1.2
   Fumarylacetoacetate + H2O -> H+ + Fumarate + Acetoacetate  (cytosol)

Genes: reh:H16_B1699, btw:BF38_4662, lmf:LMOf2365_1656, siv:SSIL_3715

Subsystem: Tyrosine metabolism